Andres (Talon-Jost/SynCom): L-Ndelta-acetylornithine biosynthesis
Organism: an organism or community that the file does not name
9 reactions and 15 genes.

1. L-Arginine amidinohydrolase (rxn00394_c0), EC 3.5.3.1
   H2O + L-Arginine → Urea + Ornithine  (cytosol)

2. L-Ornithine:2-oxo-acid aminotransferase (rxn00467_c0), EC 2.6.1.13
   2-Oxoglutarate + Ornithine ⇌ L-Glutamate + L-Glutamate5-semialdehyde  (cytosol)
   Genes: gnl_DSMZ_unitig_0_quiver_consensus_242354_243622

3. ATP:L-glutamate 5-phosphotransferase (rxn00179_c0), EC 2.7.2.11
   ATP + L-Glutamate ⇌ ADP + L-Glutamyl 5-phosphate  (cytosol)
   Genes: gnl_DSMZ_unitig_0_quiver_consensus_6078762_6077647

4. L-glutamate-5-semialdehyde:NADP+ 5-oxidoreductase (phosphorylating) (rxn02373_c0), EC 1.2.1.41
   H+ + NADPH + L-Glutamyl 5-phosphate → Phosphate + NADP + L-Glutamate5-semialdehyde  (cytosol)
   Genes: gnl_DSMZ_unitig_0_quiver_consensus_6220173_6218920

5. L-glutamate 5-semialdehyde dehydratase (spontaneous) (rxn02374_c0)
   L-Glutamate5-semialdehyde → H2O + H+ + 1-Pyrroline-5-carboxylate  (cytosol)

6. L-ornithine:2-oxoglutarate aminotransferase (rxn00468_c0), EC 2.6.1.13
   2-Oxoglutarate + Ornithine → H2O + H+ + L-Glutamate + 3,4-Dihydro-2H-Pyrrole-2-carboxylate  (cytosol)
   Genes: gnl_DSMZ_unitig_0_quiver_consensus_242354_243622

7. (S)-4-Amino-5-oxopentanoate:NADP+ 5-oxidoreductase (rxn02990_c0), EC 1.2.1.41
   NADPH + L-Glutamyl 1-phosphate → Phosphate + NADP + L-Glutamate1-semialdehyde  (cytosol)
   Genes: gnl_DSMZ_unitig_0_quiver_consensus_6220173_6218920

8. L-erythro-4-Hydroxyglutamate:NAD+ oxidoreductase (rxn03424_c0), EC 1.5.5.2
   2 H+ + NADH + 4-Hydroxy-L-glutamate ⇌ H2O + NAD + L-4-Hydroxyglutamatesemialdehyde  (cytosol)
   Genes: gnl_DSMZ_unitig_0_quiver_consensus_1266793_1265372 or gnl_DSMZ_unitig_0_quiver_consensus_1271596_1270181 or gnl_DSMZ_unitig_0_quiver_consensus_240730_242166 or gnl_DSMZ_unitig_0_quiver_consensus_3474543_3475964 or gnl_DSMZ_unitig_0_quiver_consensus_3929091_3930473 or gnl_DSMZ_unitig_0_quiver_consensus_398736_397288 or gnl_DSMZ_unitig_0_quiver_consensus_4062040_4060589 or gnl_DSMZ_unitig_0_quiver_consensus_4339098_4340540 or gnl_DSMZ_unitig_0_quiver_consensus_5575875_5574460 or gnl_DSMZ_unitig_0_quiver_consensus_582488_578565 or gnl_DSMZ_unitig_0_quiver_consensus_6529508_6530965

9. proline oxidase (rxn13741_c0), EC 1.5.5.2
   L-Proline + Ubiquinone-8 → H+ + 1-Pyrroline-5-carboxylate + Ubiquinol-8  (cytosol)
   Genes: gnl_DSMZ_unitig_0_quiver_consensus_582488_578565 or gnl_DSMZ_unitig_0_quiver_consensus_6607469_6608284

Genes: gnl_DSMZ_unitig_0_quiver_consensus_6078762_6077647, gnl_DSMZ_unitig_0_quiver_consensus_242354_243622, gnl_DSMZ_unitig_0_quiver_consensus_6220173_6218920, gnl_DSMZ_unitig_0_quiver_consensus_1266793_1265372, gnl_DSMZ_unitig_0_quiver_consensus_1271596_1270181, gnl_DSMZ_unitig_0_quiver_consensus_240730_242166, gnl_DSMZ_unitig_0_quiver_consensus_3474543_3475964, gnl_DSMZ_unitig_0_quiver_consensus_3929091_3930473, gnl_DSMZ_unitig_0_quiver_consensus_398736_397288, gnl_DSMZ_unitig_0_quiver_consensus_4062040_4060589, gnl_DSMZ_unitig_0_quiver_consensus_4339098_4340540, gnl_DSMZ_unitig_0_quiver_consensus_5575875_5574460, gnl_DSMZ_unitig_0_quiver_consensus_582488_578565, gnl_DSMZ_unitig_0_quiver_consensus_6529508_6530965, gnl_DSMZ_unitig_0_quiver_consensus_6607469_6608284